Path2Models BMID000000142050: Caprolactam degradation
Organism: Corynebacterium diphtheriae (strain 241)
1 reaction and 1 gene.
The model assigns no subsystems; reactions are grouped by the KEGG pathway of their KEGG reaction, so a group may be only a fragment of its pathway. Arrows are two-way because the pipeline did not curate directions.

1. (3S)-3-hydroxyacyl-CoA hydro-lyase, EC 4.2.1.17
   H2O + 2,3-didehydroadipoyl-CoA ⇌ 3-hydroxyadipyl-CoA  (intracellular)
   Genes: CD241_0716